sphingosine and sphingosine-1-phosphate metabolism in an organism or community that the file does not name
Subsystem of L_lactis_310 (DriesClose/Validation-PaRMMoSaHN), a genome-scale metabolic model of an organism or community that the file does not name. It holds 64 reactions and 5 genes.

1. 2,5-dioxopentanoate:NADP+ 5-oxidoreductase, EC 1.2.1.3, 1.1.1.70
   H2O + NADP + 2,5-Dioxopentanoate <-> 2 H+ + 2-Oxoglutarate + NADPH  (cytosol)
   Genes: MAHDIM_12250
   KEGG R00264; MetaNetX MNXR106443

2. Acetaldehyde:NAD+ oxidoreductase, EC 1.2.1.3, 1.1.1.70
   H2O + NAD + Acetaldehyde -> 2 H+ + NADH + Acetate  (cytosol)
   Genes: MAHDIM_12250
   KEGG R00710; MetaNetX MNXR95749

3. 3-aminopropanal:NAD+ oxidoreductase, EC 1.2.1.3, 1.1.1.70
   2 H+ + NADH + beta-Alanine <-> H2O + NAD + 3-Aminopropanal  (cytosol)
   Genes: MAHDIM_12250
   KEGG R00904; MetaNetX MNXR95748

4. Butanoate:CoA ligase (AMP-forming), EC 6.2.1.2, 6.2.1.3
   ATP + CoA + Butyrate -> PPi + H+ + AMP + Butyryl-CoA  (cytosol)
   Genes: MAHDIM_04390
   KEGG R01176; MetaNetX MNXR106852

5. hexadecanoyl-CoA:NADP+ trans-2-oxidoreductase, EC 1.3.1.38
   H+ + NADPH + (2E)-Hexadecenoyl-CoA -> NADP + Palmitoyl-CoA  (cytosol)
   Genes: MAHDIM_04620
   KEGG R01278; MetaNetX MNXR95375

6. Palmitate:CoA ligase (AMP-forming), EC 6.2.1.2, 6.2.1.3
   ATP + CoA + Palmitate -> PPi + H+ + AMP + Palmitoyl-CoA  (cytosol)
   Genes: MAHDIM_04390
   KEGG R01280; MetaNetX MNXR99153

7. D-Glyceraldehyde:NAD+ oxidoreductase, EC 1.2.1.3, 1.1.1.70
   H2O + NAD + D-Glyceraldehyde -> 2 H+ + NADH + Glycerate  (cytosol)
   Genes: MAHDIM_12250
   KEGG R01752; MetaNetX MNXR100310

8. 4-Aminobutyraldehyde:NAD+ oxidoreductase, EC 1.2.1.3, 1.1.1.70
   H2O + NADP + 4-Aminobutanal -> 2 H+ + NADPH + GABA  (cytosol)
   Genes: MAHDIM_12250
   KEGG R01986; MetaNetX MNXR94991

9. hexadecanal:NADP+ delta2-oxidoreductase, EC 1.3.1.27
   H+ + NADPH + 2-trans-Hexadecenal -> NADP + Hexadecanal  (cytosol)
   Genes: MAHDIM_05865 or MAHDIM_12160
   KEGG R02463; MetaNetX MNXR107525

10. 4-aminobutanal:NAD+ 1-oxidoreductase, EC 1.2.1.3, 1.1.1.70
   H2O + NAD + 4-Aminobutanal -> 2 H+ + NADH + GABA  (cytosol)
   Genes: MAHDIM_12250
   KEGG R02549; MetaNetX MNXR95191

11. Indole-3-acetaldehyde:NAD+ oxidoreductase, EC 1.2.1.3, 1.1.1.70
   H2O + NAD + Indoleacetaldehyde <-> 2 H+ + NADH + Indoleacetate  (cytosol)
   Genes: MAHDIM_12250
   KEGG R02678; MetaNetX MNXR95744

12. 2-Propyn-1-al:NAD+ oxidoreductase, EC 1.2.1.3, 1.1.1.70
   H2O + NAD + 2-Propyn-1-al <-> 2 H+ + NADH + Propynoate  (cytosol)
   Genes: MAHDIM_12250
   KEGG R02940; MetaNetX MNXR107839

13. D-Glucuronolactone:NAD+ oxidoreductase, EC 1.2.1.3, 1.1.1.70
   2 H2O + NAD + Glucurone -> 3 H+ + NADH + D-Glucarate  (cytosol)
   Genes: MAHDIM_12250
   KEGG R02957; MetaNetX MNXR95753

14. 4-Trimethylammoniobutanal:NAD+ 1-oxidoreductase, EC 1.2.1.3, 1.1.1.70
   H2O + NAD + 4-Trimethylammoniobutanal <-> 2 H+ + NADH + gamma-butyrobetaine  (cytosol)
   Genes: MAHDIM_12250
   KEGG R03283; MetaNetX MNXR108074

15. 3,4-Dihydroxyphenylacetaldehyde:NAD+ oxidoreductase, EC 1.2.1.3, 1.1.1.70
   H2O + NAD + Protocatechuatealdehyde <-> 2 H+ + NADH + Homoprotocatechuate  (cytosol)
   Genes: MAHDIM_12250
   KEGG R03300; MetaNetX MNXR94831

16. trans-Oct-2-enoyl-CoA reductase, EC 1.3.1.38
   H+ + NADPH + (2E)-Octenoyl-CoA -> NADP + Octanoyl-CoA  (cytosol)
   Genes: MAHDIM_04620
   KEGG R03776; MetaNetX MNXR95371

17. trans-Dodec-2-enoyl-CoA reductase, EC 1.3.1.38
   H+ + NADPH + (2E)-Dodecenoyl-CoA -> NADP + Lauroyl-CoA  (cytosol)
   Genes: MAHDIM_04620
   KEGG R03856; MetaNetX MNXR95373

18. (S)-Methylmalonate semialdehyde:NAD+ oxidoreductase, EC 1.2.1.3, 1.1.1.70
   H2O + NAD + 3-Oxo-2-methylpropanoate <-> 2 H+ + NADH + Methylmalonate  (cytosol)
   Genes: MAHDIM_12250

19. trans-Tetradec-2-enoyl-CoA reductase, EC 1.3.1.38
   H+ + NADPH + (2E)-Tetradecenoyl-CoA -> NADP + Myristoyl-CoA  (cytosol)
   Genes: MAHDIM_04620
   KEGG R03989; MetaNetX MNXR95374

20. Imidazole acetaldehyde:NAD+ oxidoreductase, EC 1.2.1.3, 1.1.1.70
   H2O + NAD + Imidazole acetaldehyde <-> 2 H+ + NADH + 4-Imidazoleacetate  (cytosol)
   Genes: MAHDIM_12250
   KEGG R04065; MetaNetX MNXR95745

21. 3alpha,7alpha-Dihydroxy-5beta-cholestan-26-al:NAD+ oxidoreductase, EC 1.2.1.3, 1.1.1.70
   H2O + NAD + 3alpha,7alpha-Dihydroxy-5beta-cholestan-26-al <-> 2 H+ + NADH + 3alpha,7alpha-Dihydroxy-5beta-cholestanate  (cytosol)
   Genes: MAHDIM_12250
   KEGG R04506; MetaNetX MNXR108934

22. trans-Dec-2-enoyl-CoA reductase, EC 1.3.1.38
   H+ + NADPH + (2E)-Decenoyl-CoA -> NADP + Decanoyl-CoA  (cytosol)
   Genes: MAHDIM_04620
   KEGG R04753; MetaNetX MNXR109094

23. 3,4-Dihydroxymandelaldehyde:NAD+ oxidoreductase, EC 1.2.1.3, 1.1.1.70
   H2O + NAD + 3,4-Dihydroxymandelaldehyde <-> 2 H+ + NADH + Dihydroxymandelic acid  (cytosol)
   Genes: MAHDIM_12250
   KEGG R04882; MetaNetX MNXR109188

24. 3-Methoxy-4-hydroxyphenylglycolaldehyde:NAD+ oxidoreductase, EC 1.2.1.3, 1.1.1.70
   H2O + NAD + 3-Methoxy-4-hydroxyphenylglycolaldehyde <-> 2 H+ + NADH + Vanillylmandelic acid  (cytosol)
   Genes: MAHDIM_12250
   KEGG R04891; MetaNetX MNXR109196

25. 5-Hydroxyindoleacetaldehyde:NAD+ oxidoreductase, EC 1.2.1.3, 1.1.1.70
   H2O + NAD + 5-Hydroxyindoleacetaldehyde <-> 2 H+ + NADH + 5-Hydroxyindoleacetate  (cytosol)
   Genes: MAHDIM_12250
   KEGG R04903; MetaNetX MNXR109205

26. N4-Acetylaminobutanal:NAD+ oxidoreductase, EC 1.2.1.3, 1.1.1.70
   H2O + NAD + N4-Acetylaminobutanal <-> 2 H+ + NADH + 4-Acetamidobutanoate  (cytosol)
   Genes: MAHDIM_12250
   KEGG R05050; MetaNetX MNXR101805

27. Chloroacetaldehyde:NAD+ oxidoreductase, EC 1.2.1.3, 1.1.1.70
   H2O + NAD + 2-Chloroethanal <-> 2 H+ + NADH + Chloroacetic acid  (cytosol)
   Genes: MAHDIM_12250
   KEGG R05286; MetaNetX MNXR109457

28. Aldehyde:NAD+ oxidoreductase, EC 1.2.1.3, 1.1.1.70
   H2O + NAD + Perillaldehyde <-> 2 H+ + NADH + Perillic acid  (cytosol)
   Genes: MAHDIM_12250
   KEGG R06366; MetaNetX MNXR110183

29. trans-Hex-2-enoyl-CoA reductase, EC 1.3.1.38
   H+ + NADPH + (2E)-Hexenoyl-CoA -> NADP + Hexanoyl-CoA  (cytosol)
   Genes: MAHDIM_04620
   KEGG R06985; MetaNetX MNXR110699

30. FACOAL140(ISO), EC 6.2.1.2, 6.2.1.3
   ATP + CoA + fa1 -> PPi + AMP + fa1coa  (cytosol)
   Genes: MAHDIM_04390

31. FACOAL150(anteiso), EC 6.2.1.2, 6.2.1.3
   ATP + CoA + fa4 -> PPi + AMP + fa4coa  (cytosol)
   Genes: MAHDIM_04390

32. FACOAL150(ISO), EC 6.2.1.2, 6.2.1.3
   ATP + CoA + fa3 -> PPi + AMP + fa3coa  (cytosol)
   Genes: MAHDIM_04390

33. FACOAL160(ISO), EC 6.2.1.2, 6.2.1.3
   ATP + CoA + fa6 -> PPi + AMP + fa6coa  (cytosol)
   Genes: MAHDIM_04390

34. FACOAL170(anteiso), EC 6.2.1.2, 6.2.1.3
   ATP + CoA + fa12 -> PPi + AMP + fa12coa  (cytosol)
   Genes: MAHDIM_04390

35. FACOAL170(ISO), EC 6.2.1.2, 6.2.1.3
   ATP + CoA + fa11 -> PPi + AMP + fa11coa  (cytosol)
   Genes: MAHDIM_04390

36. acyl-coenzyme A ligase, EC 6.2.1.2, 6.2.1.3
   ATP + CoA + Myristic acid -> PPi + H+ + AMP + Myristoyl-CoA  (cytosol)
   Genes: MAHDIM_04390

37. fatty-acid-CoA ligase (decanoate transport via vectoral Co-A coupling), EC 6.2.1.2, 6.2.1.3
   ATP [cytosol] + CoA [cytosol] + H+ [extracellular space] + Decanoate [extracellular space] -> PPi [cytosol] + 2 H+ [cytosol] + AMP [cytosol] + Decanoyl-CoA [cytosol]
   Genes: MAHDIM_04390

38. fatty-acid-CoA ligase (dodecanoate transport via vectoral Co-A coupling), EC 6.2.1.2, 6.2.1.3
   ATP [cytosol] + CoA [cytosol] + H+ [extracellular space] + ddca [extracellular space] -> PPi [cytosol] + 2 H+ [cytosol] + AMP [cytosol] + Lauroyl-CoA [cytosol]
   Genes: MAHDIM_04390

39. fatty-acid-CoA ligase (tetradecanoate transport via vectoral Co-A coupling), EC 6.2.1.2, 6.2.1.3
   ATP [cytosol] + CoA [cytosol] + H+ [extracellular space] + Myristic acid [extracellular space] -> PPi [cytosol] + 2 H+ [cytosol] + AMP [cytosol] + Myristoyl-CoA [cytosol]
   Genes: MAHDIM_04390

40. fatty-acid-CoA ligase (tetradecenoate transport via vectoral Co-A coupling), EC 6.2.1.2, 6.2.1.3
   ATP [cytosol] + CoA [cytosol] + H+ [extracellular space] + tetradecenoate [extracellular space] -> PPi [cytosol] + H+ [cytosol] + AMP [cytosol] + Tetradecenoyl-CoA [cytosol]
   Genes: MAHDIM_04390

41. fatty-acid-CoA ligase (hexadecanoate transport via vectoral Co-A coupling), EC 6.2.1.2, 6.2.1.3
   ATP [cytosol] + CoA [cytosol] + H+ [extracellular space] + Palmitate [extracellular space] -> PPi [cytosol] + 2 H+ [cytosol] + AMP [cytosol] + Palmitoyl-CoA [cytosol]
   Genes: MAHDIM_04390

42. fatty-acid-CoA ligase (hexadecenoate transport via vectoral Co-A coupling), EC 6.2.1.2, 6.2.1.3
   ATP [cytosol] + CoA [cytosol] + H+ [extracellular space] + hexadecenoate [extracellular space] -> PPi [cytosol] + H+ [cytosol] + AMP [cytosol] + Hexadecenoyl-CoA [cytosol]
   Genes: MAHDIM_04390

43. fatty-acid-CoA ligase (octadecanoate transport via vectoral Co-A coupling), EC 6.2.1.2, 6.2.1.3
   ATP [cytosol] + CoA [cytosol] + H+ [extracellular space] + ocdca [extracellular space] -> PPi [cytosol] + 2 H+ [cytosol] + AMP [cytosol] + strcoa [cytosol]
   Genes: MAHDIM_04390

44. fatty-acid-CoA ligase (octadecenoate transport via vectoral Co-A coupling), EC 6.2.1.2, 6.2.1.3
   ATP [cytosol] + CoA [cytosol] + H+ [extracellular space] + octadecenoate [extracellular space] -> PPi [cytosol] + H+ [cytosol] + AMP [cytosol] + Octadecenoyl-CoA [cytosol]
   Genes: MAHDIM_04390

45. fatty-acid-CoA ligase (hexanoate transport via vectoral Co-A coupling), EC 6.2.1.2, 6.2.1.3
   ATP [cytosol] + CoA [cytosol] + H+ [extracellular space] + Hexanoate [extracellular space] -> PPi [cytosol] + 2 H+ [cytosol] + AMP [cytosol] + Hexanoyl-CoA [cytosol]
   Genes: MAHDIM_04390

46. fatty-acid-CoA ligase (octanoate transport via vectoral Co-A coupling), EC 6.2.1.2, 6.2.1.3
   ATP [cytosol] + CoA [cytosol] + H+ [extracellular space] + octanoate [extracellular space] -> PPi [cytosol] + 2 H+ [cytosol] + AMP [cytosol] + Octanoyl-CoA [cytosol]
   Genes: MAHDIM_04390

47. fatty-acid--CoA ligase (octadecynoate), EC 6.2.1.2, 6.2.1.3
   ATP + CoA + octadecynoate -> PPi + AMP + Octadecynoyl-CoA  (cytosol)
   Genes: MAHDIM_04390

48. acyl-coenzyme A ligase, EC 6.2.1.2, 6.2.1.3
   ATP + CoA + ocdca -> PPi + H+ + AMP + strcoa  (cytosol)
   Genes: MAHDIM_04390
   MetaNetX MNXR99164

49. acyl-coenzyme A ligase, EC 6.2.1.2, 6.2.1.3
   ATP + CoA + ddca -> PPi + H+ + AMP + Lauroyl-CoA  (cytosol)
   Genes: MAHDIM_04390
   MetaNetX MNXR120051

50. fatty-acid--CoA ligase (decanoate), peroxisomal, EC 6.2.1.2, 6.2.1.3
   ATP + CoA + Decanoate -> PPi + H+ + AMP + Decanoyl-CoA  (cytosol)
   Genes: MAHDIM_04390
   MetaNetX MNXR118203

51. 1-octanal dehydrogenase (NAD+), EC 1.2.1.3, 1.1.1.70
   H2O + NAD + octanal <-> 2 H+ + NADH + octanoate  (cytosol)
   Genes: MAHDIM_12250
   MetaNetX MNXR95760

52. octanoyl-CoA ligase, EC 6.2.1.2, 6.2.1.3
   ATP + CoA + octanoate -> PPi + H+ + AMP + Octanoyl-CoA  (cytosol)
   Genes: MAHDIM_04390
   MetaNetX MNXR99205

53. fatty aldehyde dehydrogenase, EC 1.2.1.3, 1.1.1.70
   H2O + NAD + 1-Octanal <-> 2 H+ + NADH + octanoate  (cytosol)
   Genes: MAHDIM_12250

54. fatty-acid--CoA ligase (Iso-C16:1), EC 6.2.1.2, 6.2.1.3
   ATP + CoA + Fatty acid (Iso-C16:1) <-> PPi + H+ + AMP + Iso-C16:1 CoA  (cytosol)
   Genes: MAHDIM_04390

55. fatty-acid--CoA ligase (anteiso-C17:1), EC 6.2.1.2, 6.2.1.3
   ATP + CoA + Fatty acid (Anteiso-C17:1) <-> PPi + H+ + AMP + Anteiso-C17:1 CoA  (cytosol)
   Genes: MAHDIM_04390

56. fatty-acid--CoA ligase (Iso-C17:1), EC 6.2.1.2, 6.2.1.3
   ATP + CoA + Fatty acid (Iso-C17:1) <-> PPi + H+ + AMP + Iso-C17:1 CoA  (cytosol)
   Genes: MAHDIM_04390

57. fatty-acid--CoA ligase (Iso-C14:0), EC 6.2.1.2, 6.2.1.3
   ATP + CoA + fa1 -> PPi + AMP + Iso-C14:0 CoA  (cytosol)
   Genes: MAHDIM_04390

58. fatty-acid--CoA ligase (anteiso-C15:0), EC 6.2.1.2, 6.2.1.3
   ATP + CoA + fa4 -> PPi + AMP + Anteiso-C15:0 CoA  (cytosol)
   Genes: MAHDIM_04390

59. fatty-acid--CoA ligase (Iso-C15:0), EC 6.2.1.2, 6.2.1.3
   ATP + CoA + fa3 -> PPi + AMP + Iso-C15:0 CoA  (cytosol)
   Genes: MAHDIM_04390

60. fatty-acid--CoA ligase (Iso-C16:0), EC 6.2.1.2, 6.2.1.3
   ATP + CoA + fa6 -> PPi + AMP + Iso-C16:0 CoA  (cytosol)
   Genes: MAHDIM_04390

61. fatty-acid--CoA ligase (Iso-C17:0), EC 6.2.1.2, 6.2.1.3
   ATP + CoA + fa11 -> PPi + AMP + Iso-C17:0 CoA  (cytosol)
   Genes: MAHDIM_04390

62. acyl coa transferase (c18:1(c9)), EC 6.2.1.2, 6.2.1.3
   ATP + CoA + Oleate -> PPi + H+ + AMP + cis-octadec-9-enoyl-coa  (cytosol)
   Genes: MAHDIM_04390
   MetaNetX MNXR122919

63. 3-Butyn-1-al:NAD+ oxidoreductase, EC 1.2.1.3, 1.1.1.70
   H2O + NAD + 3-Butyn-1-al <-> 2 H+ + NADH + 3-Butynoate  (cytosol)
   Genes: MAHDIM_12250

64. ALDEHYDE DEHYDROGENASE, EC 1.2.1.3, 1.1.1.70
   H2O + NAD + 2-Oxopropanal -> 2 H+ + Pyruvate + NADH  (cytosol)
   Genes: MAHDIM_12250